A KEGG organism pathway
Organism: Chlamydia psittaci WC (Prokaryotes > Bacteria > Chlamydiota > Chlamydia)
Genes are placed on KEGG's reference pathway by orthology. The organism may not use every step.

Reactions:
* Phenol => 4-Hydroxybenzoate. 4-Hydroxybenzoate <=> Phenol + CO2 (R01238, EC 4.1.1.61). Catalysed by flavin prenyltransferase: B603_0570.

This pathway is Degradation of aromatic compounds - Chlamydia psittaci WC.
KEGG pathway cpsw01220
Class: Pathway map

Microorganisms are known to be capable of degrading diverse chemical substances including man-made chemicals in the environment that are mostly aromatic compounds. This diagram illustrates combination patterns of reaction modules for biodegradation of aromatic compounds, consisting of three main types of ring dihydroxylation modules, followed by meta- or ortho-cleavage modules, together with an optional preprocessing module for converting methyl group to carboxyl group on the aromatic ring.
